One subsystem of Model Exported from COBRA Toolbox (duartetorreserick/Genome-scale_metabolic_reconstruction), a genome-scale metabolic model of an organism or community that the file does not name: 3 reactions and 9 genes.
The model file names no subsystems; reactions are grouped by the subsystem or pathway that their identifiers have in BiGG, VMH, KEGG or MetaCyc, so a group may be only a fragment of its pathway.

1. 2.4.1.67-RXN
   raffinose + galactinol -> stachyose + myo-inositol  (cytosol)
   Genes: G_PHVUL.001G214300 [PHVUL.001G214300]
   Rhea 20779; KEGG R03418

2. 2.4.1.123-RXN
   UDP-alpha-D-galactose + myo-inositol -> H+ + UDP + galactinol  (cytosol)
   Genes: G_PHVUL.007G203400 [PHVUL.007G203400] or G_PHVUL.001G215300 [PHVUL.001G215300] or G_PHVUL.001G223700 [PHVUL.001G223700]
   Rhea 12465; KEGG R01192

3. 2.4.1.82-RXN
   sucrose + galactinol -> raffinose + myo-inositol  (cytosol)
   Genes: G_PHVUL.003G168800 [PHVUL.003G168800] or G_PHVUL.009G171600 [PHVUL.009G171600] or G_PHVUL.009G175400 [PHVUL.009G175400] or G_PHVUL.004G007100 [PHVUL.004G007100] or G_PHVUL.007G253200 [PHVUL.007G253200]
   Rhea 20162; KEGG R02411

Subsystem: Galactose metabolism